One subsystem of EMBL GEMs Sneathia amnii SN35, a genome-scale metabolic model of Sneathia amnii SN35: 3 reactions and 1 gene.
The model file names no subsystems; reactions are grouped by the subsystem or pathway that their identifiers have in BiGG, VMH, KEGG or MetaCyc, so a group may be only a fragment of its pathway.

reaction | equation | compartment | EC | gene rule | PMID
Hydroxyacylglutathione hydrolase | H2O + (R)-S-Lactoylglutathione -> Reduced glutathione + H+ + D-Lactate | cytosol | 3.1.2.6 | VC03_RS05265 [WP_046328992_1] | -
Methylglyoxal synthase | Dihydroxyacetone phosphate -> Methylglyoxal + Phosphate | cytosol | 4.2.3.3 | none (spontaneous) | -
L-Lactaldehyde:NADP+ 1-oxidoreductase | H+ + Methylglyoxal + NADPH -> L-Lactaldehyde + NADP+ | cytosol | 1.2.1.49 | - | -

Subsystem: Methylglyoxal Metabolism